One subsystem of SRR9275443.asm1 (Gibbons-Lab/2021_microbiome_course_data), a genome-scale metabolic model of an organism or community that the file does not name: 11 reactions and 2 genes.
The model file names no subsystems; reactions are grouped by the subsystem or pathway that their identifiers have in BiGG, VMH, KEGG or MetaCyc, so a group may be only a fragment of its pathway.

reaction | equation | compartment | EC | gene rule | PMID
CHOLINE-SULFATASE-RXN | Choline sulfate + H2O → Choline + H+ + Sulfate | cytosol | 3.1.6.6 | - | -
Creatinase | Creatine cytosol + H2O → Sarcosine + Urea | cytosol | - | - | -
Sarcosine oxidase  tetrahydrofolate dependent | O2 + Sarcosine + 5,6,7,8-Tetrahydrofolate → Glycine + Hydrogen peroxide + 5,10-Methylenetetrahydrofolate | cytosol | - | - | -
Carnitine 3 dehydrogenase | L-Carnitine + Nicotinamide adenine dinucleotide → 3 dehydrocarnitine + H+ + Nicotinamide adenine dinucleotide - reduced | cytosol | - | - | -
3 oxoacid CoA transferase  Succinyl CoA dehydrocarnitine | 3 dehydrocarnitine + Succinyl-CoA → 3 dehydrocarnitine coenzyme A + Succinate | cytosol | - | - | -
Glycine betaine CoA C acetyltransferase | Coenzyme A + 3 dehydrocarnitine coenzyme A ⇌ Acetyl-CoA + Glycine betaine coenzyme A | cytosol | - | - | -
Glycine betaine CoA thioesterase | Glycine betaine coenzyme A + H2O → Coenzyme A + Glycine betaine + H+ | cytosol | - | - | -
Creatinine iminohydrolase | Creatinine + H2O + H+ → N Methylhydantoin + Ammonium | cytosol | - | k141_33_42 | -
N methylhydantoinase  ATP hydrolysing | ATP + 2 H2O + N Methylhydantoin → N Carbamoylsarcosine + ADP + 2 H+ + Phosphate | cytosol | - | - | -
N carbamoylsarcosine amidohydrolase | N Carbamoylsarcosine + H2O + 2 H+ → CO2 + Ammonium + Sarcosine | cytosol | - | - | -
Putrescine Transaminase  pyruvate | Putrescine + Pyruvate → 4-Aminobutanal + L-Alanine | cytosol | - | k141_36_19 | -

Subsystem: Alternate Carbon and Nitrogen source, Amines and Polyamines Metabolism